Metabolic pathways - Suttonella sp. R2A3 (part 6 of 6)
KEGG pathway sutr01100
Organism: Suttonella sp. R2A3 (Prokaryotes > Bacteria > other Gammaproteobacteria > Suttonella)
Derived from the reference map by orthology, which does not show that the pathway is active here.

Further reactions:
* 3-Hydroxypimeloyl-CoA <=> 3-Oxopimeloyl-CoA. 3-Hydroxypimeloyl-CoA + NAD+ <=> 3-Oxopimeloyl-CoA + NADH + H+ (R05305, EC 1.1.1.35). Catalysed by 3-hydroxyacyl-CoA dehydrogenase / enoyl-CoA hydratase / 3-hydroxybutyryl-CoA epimerase: L0B52_09185; 3-hydroxyacyl-CoA dehydrogenase: L0B52_08355, L0B52_09190.
* 3-Oxopimeloyl-CoA <=> Glutaryl-CoA. 3-Oxopimeloyl-CoA + CoA <=> Glutaryl-CoA + Acetyl-CoA (R05586, EC 2.3.1.16). Catalysed by acetyl-CoA acyltransferase: L0B52_08360.
* Biotin <=> Biotinyl-5'-AMP. ATP + Biotin <=> Diphosphate + Biotinyl-5'-AMP (R01074, EC 6.3.4.15). Catalysed by BirA family transcriptional regulator, biotin operon repressor / biotin---[acetyl-CoA-carboxylase] ligase: L0B52_03045.
* Biotinyl-5'-AMP <=> Holo-[carboxylase]. Biotinyl-5'-AMP + Apo-[carboxylase] <=> AMP + Holo-[carboxylase] (R05145, EC 6.3.4.15). Catalysed by BirA family transcriptional regulator, biotin operon repressor / biotin---[acetyl-CoA-carboxylase] ligase: L0B52_03045.
* HCO3- <=> CO2. HCO3- + H+ <=> CO2 + H2O (R10092, EC 4.2.1.1). Catalysed by carbonic anhydrase: L0B52_01055.
* Tetrahydrobiopterin <=> 7,8-Dihydrobiopterin. Tetrahydrobiopterin + NADP+ <=> 7,8-Dihydrobiopterin + NADPH + H+ (R11765, EC 1.5.1.3). Catalysed by dihydrofolate reductase: L0B52_07155.
* N-Acetylneuraminate <=> N-Acetyl-D-mannosamine. N-Acetylneuraminate <=> N-Acetyl-D-mannosamine + Pyruvate (R01811, EC 4.1.3.3). Catalysed by N-acetylneuraminate lyase: L0B52_09240.
* Reduced FMN <=> FMN. Reduced FMN + NADP+ <=> FMN + NADPH + H+ (R05706, EC 1.5.1.38). Catalysed by FMN reductase (NADPH): nfsA (L0B52_00950).
* Methylamine <=> Formaldehyde. Methylamine + H2O + 2 Amicyanin <=> Formaldehyde + Ammonia + 2 Reduced amicyanin + 2 H+ (R00606, EC 1.4.9.1). Catalysed by methylamine dehydrogenase light chain: L0B52_07765; methylamine dehydrogenase heavy chain: L0B52_07780.
* 5-Oxoproline <=> L-Glutamate. ATP + 5-Oxoproline + 2 H2O <=> ADP + Orthophosphate + L-Glutamate (R00251, EC 3.5.2.9). Catalysed by 5-oxoprolinase (ATP-hydrolysing) subunit A: L0B52_02205.
* Propanoate <=> Propanoyl-CoA. ATP + Propanoate + CoA <=> AMP + Diphosphate + Propanoyl-CoA (R00925, EC 6.2.1.1, 6.2.1.17). Catalysed by acetyl-CoA synthetase: acs; propionyl-CoA synthetase: L0B52_05415.
* Propanoate <=> Propanoyl phosphate. ATP + Propanoate <=> ADP + Propanoyl phosphate (R01353, EC 2.7.2.1). Catalysed by acetate kinase: L0B52_06515.
* D-Galactosamine 6-phosphate <=> D-Tagatose 6-phosphate. D-Galactosamine 6-phosphate + H2O <=> D-Tagatose 6-phosphate + Ammonia (R08365, EC 3.5.99.-). Catalysed by D-galactosamine 6-phosphate deaminase/isomerase: L0B52_06875.
* D-Tagatose 1,6-bisphosphate <=> D-Glyceraldehyde 3-phosphate. D-Tagatose 1,6-bisphosphate <=> Glycerone phosphate + D-Glyceraldehyde 3-phosphate (R01069, EC 4.1.2.40). Catalysed by D-tagatose-1,6-bisphosphate aldolase subunit GatZ/KbaZ: L0B52_06880.
* myo-Inositol 4-phosphate <=> myo-Inositol. myo-Inositol 4-phosphate + H2O <=> myo-Inositol + Orthophosphate (R01186, EC 3.1.3.25). Catalysed by myo-inositol-1(or 4)-monophosphatase: L0B52_03090.
* 4-Aminobutyraldehyde <=> 4-Aminobutanoate. 4-Aminobutyraldehyde + NADP+ + H2O <=> 4-Aminobutanoate + NADPH + H+ (R01986, EC 1.2.1.3). Catalysed by aldehyde dehydrogenase (NAD+): L0B52_02085.
* 4-Aminobutyraldehyde <=> 4-Aminobutanoate. 4-Aminobutyraldehyde + NAD+ + H2O <=> 4-Aminobutanoate + NADH + H+ (R02549, EC 1.2.1.3). Catalysed by aldehyde dehydrogenase (NAD+): L0B52_02085.
* Agmatine <=> N1-[(S)-3-amino-3-carboxypropyl]agmatine. N1-[(S)-3-amino-3-carboxypropyl]agmatine + NADP+ + H2O <=> Agmatine + L-Aspartate 4-semialdehyde + NADPH + H+ (R13291, EC 1.5.1.55). Catalysed by carboxyaminopropylagmatine dehydrogenase: L0B52_02580.
* N1-[(S)-3-amino-3-carboxypropyl]agmatine <=> N1-(3-Aminopropyl)agmatine. N1-[(S)-3-amino-3-carboxypropyl]agmatine <=> N1-(3-Aminopropyl)agmatine + CO2 (R13284, EC 4.1.1.127). Catalysed by carboxyaminopropylagmatine decarboxylase: nspC (L0B52_02570).
* N1-(3-Aminopropyl)agmatine <=> Spermidine. N1-(3-Aminopropyl)agmatine + H2O <=> Spermidine + Urea (R10347, EC 3.5.3.24). Catalysed by N1-aminopropylagmatine ureohydrolase: speB (L0B52_02560).
* L-Glutamate 5-semialdehyde <=> L-Glutamate. L-Glutamate 5-semialdehyde + NAD+ + H2O <=> L-Glutamate + NADH + H+ (R00245, EC 1.2.1.88). Catalysed by RHH-type transcriptional regulator, proline utilization regulon repressor / proline dehydrogenase / delta 1-pyrroline-5-carboxylate dehydrogenase: putA.
* 3'-Phosphoadenylyl sulfate <=> Adenylyl sulfate. 3'-Phosphoadenylyl sulfate + H2O <=> Adenylyl sulfate + Orthophosphate (R00508, EC 3.1.3.7). Catalysed by 3'(2'), 5'-bisphosphate nucleotidase: L0B52_03395.
* sn-Glycerol 3-phosphate <=> Glycerone phosphate. sn-Glycerol 3-phosphate + NAD+ <=> Glycerone phosphate + NADH + H+ (R00842, EC 1.1.1.94). Catalysed by glycerol-3-phosphate dehydrogenase (NAD(P)+): L0B52_07105.
* sn-Glycerol 3-phosphate <=> Glycerone phosphate. sn-Glycerol 3-phosphate + NADP+ <=> Glycerone phosphate + NADPH + H+ (R00844, EC 1.1.1.94). Catalysed by glycerol-3-phosphate dehydrogenase (NAD(P)+): L0B52_07105.
* sn-Glycerol 3-phosphate <=> Glycerol. ATP + Glycerol <=> ADP + sn-Glycerol 3-phosphate (R00847, EC 2.7.1.30). Catalysed by glycerol kinase: glpK (L0B52_09045).
* sn-Glycerol 3-phosphate <=> Glycerone phosphate. sn-Glycerol 3-phosphate + FAD <=> Glycerone phosphate + FADH2 (R00848, EC 1.1.5.3). Catalysed by glycerol-3-phosphate dehydrogenase: L0B52_09050.
* sn-Glycerol 3-phosphate <=> 1-Acyl-sn-glycerol 3-phosphate. Acyl phosphate + sn-Glycerol 3-phosphate <=> 1-Acyl-sn-glycerol 3-phosphate + Orthophosphate (R12241, EC 2.3.1.275). Catalysed by acyl phosphate:glycerol-3-phosphate acyltransferase: plsY (L0B52_00475).
* 1,2-Diacyl-sn-glycerol <=> Phosphatidate. ATP + 1,2-Diacyl-sn-glycerol <=> ADP + Phosphatidate (R02240, EC 2.7.1.107). Catalysed by diacylglycerol kinase (ATP): L0B52_05640.
* N-Acetyl-D-glucosamine 6-phosphate <=> D-Glucosamine 6-phosphate. N-Acetyl-D-glucosamine 6-phosphate + H2O <=> D-Glucosamine 6-phosphate + Acetate (R02059, EC 3.5.1.25). Catalysed by N-acetylglucosamine-6-phosphate deacetylase: nagA (L0B52_06850).
* N-Acetyl-D-glucosamine 6-phosphate <=> N-Acetyl-D-mannosamine 6-phosphate (R02087, EC 5.1.3.9). Catalysed by N-acylglucosamine-6-phosphate 2-epimerase: L0B52_09235.
* CDP-diacylglycerol <=> Phosphatidylglycerophosphate. CDP-diacylglycerol + sn-Glycerol 3-phosphate <=> CMP + Phosphatidylglycerophosphate (R01801, EC 2.7.8.5). Catalysed by CDP-diacylglycerol---glycerol-3-phosphate 3-phosphatidyltransferase: pgsA (L0B52_08235).
* Phosphatidylglycerophosphate <=> Phosphatidylglycerol. Phosphatidylglycerophosphate + H2O <=> Phosphatidylglycerol + Orthophosphate (R02029, EC 3.1.3.27). Catalysed by phosphatidylglycerophosphatase A: L0B52_01980.
* Cardiolipin <=> Phosphatidylglycerol. 2 Phosphatidylglycerol <=> Cardiolipin + Glycerol (R07390, EC 2.7.8.-). Catalysed by cardiolipin synthase A/B: cls (L0B52_09445).
* D-Glucose 6-phosphate <=> D-Glucose. ATP + D-Glucose <=> ADP + D-Glucose 6-phosphate (R00299, EC 2.7.1.2). Catalysed by glucokinase: glk.
* D-Glucose 6-phosphate <=> D-Fructose 6-phosphate (R00771, EC 5.3.1.9). Catalysed by glucose-6-phosphate isomerase: pgi.
* D-Ornithine <=> 5-Amino-2-oxopentanoic acid. D-Ornithine + 2-Oxo acid <=> 5-Amino-2-oxopentanoic acid + D-Amino acid (R02459, EC 2.6.1.21). Catalysed by D-alanine transaminase: L0B52_05750.
* Glutathione <=> Cys-Gly. Glutathione + H2O <=> Cys-Gly + L-Glutamate (R00494, EC 3.4.19.13). Catalysed by gamma-glutamyltranspeptidase / glutathione hydrolase: ggt (L0B52_01700).
* Cys-Gly <=> Glycine + L-Cysteine. Cys-Gly + H2O <=> L-Cysteine + Glycine (R00899, EC 3.4.11.1, 3.4.11.2, 3.4.13.-). Catalysed by leucyl aminopeptidase: L0B52_06450; aminopeptidase N: pepN (L0B52_04470); dipeptidase D: L0B52_02090.
* Glutathione <=> (5-L-Glutamyl)-L-amino acid. Glutathione + L-Amino acid <=> Cys-Gly + (5-L-Glutamyl)-L-amino acid (R01262, EC 2.3.2.2). Catalysed by gamma-glutamyltranspeptidase / glutathione hydrolase: ggt.
* Glutathione <=> R-S-Glutathione. RX + Glutathione <=> Halide + R-S-Glutathione (R03522, EC 2.5.1.18). Catalysed by glutathione S-transferase: L0B52_03125, L0B52_07325.
* R-S-Glutathione <=> R-S-Cysteinylglycine. R-S-Glutathione + H2O <=> R-S-Cysteinylglycine + L-Glutamate (R03916, EC 2.3.2.2). Catalysed by gamma-glutamyltranspeptidase / glutathione hydrolase: ggt.
* R-S-Cysteinylglycine <=> S-Substituted L-cysteine. R-S-Cysteinylglycine + H2O <=> S-Substituted L-cysteine + Glycine (R04951, EC 3.4.11.1, 3.4.11.2, 3.4.13.-). Catalysed by leucyl aminopeptidase: L0B52_06450; aminopeptidase N: pepN; dipeptidase D: L0B52_02090.
* Glutathione disulfide <=> Glutathione. 2 Glutathione + NADP+ <=> Glutathione disulfide + NADPH + H+ (R00115, EC 1.8.1.7). Catalysed by glutathione reductase (NADPH): gorA (L0B52_03315).
* Nitroalkane <=> Nitrite. Ethylnitronate + Oxygen + Reduced FMN <=> Acetaldehyde + Nitrite + FMN + H2O (R00025, EC 1.13.12.16). Catalysed by nitronate monooxygenase: L0B52_01295.
* L-Asparagine <=> L-Aspartate. L-Asparagine + H2O <=> L-Aspartate + Ammonia (R00485, EC 3.5.1.1). Catalysed by L-asparaginase: L0B52_01285.
* ITP <=> IMP. ITP + H2O <=> IMP + Diphosphate (R00720, EC 3.6.1.66). Catalysed by XTP/dITP diphosphohydrolase: rdgB.
* ITP <=> IDP. ATP + IDP <=> ADP + ITP (R00722, EC 2.7.4.6). Catalysed by nucleoside-diphosphate kinase: ndk.
* ADP-ribose <=> D-Ribose 5-phosphate. ADP-ribose + H2O <=> AMP + D-Ribose 5-phosphate (R01054, EC 3.6.1.13, 3.6.1.-). Catalysed by ADP-ribose diphosphatase: L0B52_00885.
* O-Acetyl-L-homoserine <=> L-Homocysteine. O-Acetyl-L-homoserine + Hydrogen sulfide <=> L-Homocysteine + Acetate (R01287, EC 2.5.1.49). Catalysed by O-acetylhomoserine (thiol)-lyase: L0B52_05835.
* Acyl-[acyl-carrier protein] <=> trans-2,3-Dehydroacyl-[acyl-carrier protein]. Acyl-[acyl-carrier protein] + NADP+ <=> trans-2,3-Dehydroacyl-[acyl-carrier protein] + NADPH + H+ (R01404, EC 1.3.1.10). Catalysed by enoyl-[acyl-carrier protein] reductase I: L0B52_06805.
* Deoxycytidine <=> dCMP. dCMP + H2O <=> Deoxycytidine + Orthophosphate (R01664, EC 3.1.3.5). Catalysed by 5'/3'-nucleotidase: surE.
* Pyridoxal <=> Pyridoxamine. Pyridoxamine + H2O + Oxygen <=> Pyridoxal + Ammonia + Hydrogen peroxide (R01710, EC 1.4.3.5). Catalysed by pyridoxamine 5'-phosphate oxidase: pdxH.
* Pyridoxal <=> Pyridoxine. Pyridoxine + Oxygen <=> Pyridoxal + Hydrogen peroxide (R01711, EC 1.4.3.5). Catalysed by pyridoxamine 5'-phosphate oxidase: pdxH.
* O-Acetyl-L-homoserine <=> L-Homoserine. Acetyl-CoA + L-Homoserine <=> CoA + O-Acetyl-L-homoserine (R01776, EC 2.3.1.31). Catalysed by homoserine O-succinyltransferase/O-acetyltransferase: L0B52_02605.
* O-Acetyl-L-homoserine <=> L-Homocysteine. O-Acetyl-L-homoserine + Thiosulfate + Thioredoxin + H+ <=> L-Homocysteine + Sulfite + Thioredoxin disulfide + Acetate (R02026). Catalysed by O-acetylhomoserine (thiol)-lyase: L0B52_05835.
* Imidazole-4-acetaldehyde <=> Imidazole-4-acetate. Imidazole-4-acetaldehyde + NAD+ + H2O <=> Imidazole-4-acetate + NADH + H+ (R04065, EC 1.2.1.3). Catalysed by aldehyde dehydrogenase (NAD+): L0B52_02085.
* Nicotinamide-beta-riboside <=> Nicotinamide. Nicotinamide-beta-riboside + Orthophosphate <=> Nicotinamide + alpha-D-Ribose 1-phosphate (R02294, EC 2.4.2.1). Catalysed by purine-nucleoside phosphorylase: deoD.
* Nicotinamide-beta-riboside <=> Nicotinamide D-ribonucleotide. Nicotinamide D-ribonucleotide + H2O <=> Nicotinamide-beta-riboside + Orthophosphate (R02323, EC 3.1.3.5). Catalysed by 5'/3'-nucleotidase: surE.
* Nicotinamide D-ribonucleotide <=> NAD+. ATP + Nicotinamide D-ribonucleotide <=> Diphosphate + NAD+ (R00137, EC 2.7.7.1). Catalysed by bifunctional NMN adenylyltransferase/nudix hydrolase: L0B52_02435.
* Deoxycytidine <=> Deoxyuridine. Deoxycytidine + H2O <=> Deoxyuridine + Ammonia (R02485, EC 3.5.4.5). Catalysed by cytidine deaminase: cdd.
* Deoxyuridine <=> dUMP. dUMP + H2O <=> Deoxyuridine + Orthophosphate (R02102, EC 3.1.3.5). Catalysed by 5'/3'-nucleotidase: surE.
* Deoxyuridine <=> Uracil. Deoxyuridine + Orthophosphate <=> Uracil + 2-Deoxy-D-ribose 1-phosphate (R02484, EC 2.4.2.4, 2.4.2.1). Catalysed by thymidine phosphorylase: deoA; purine-nucleoside phosphorylase: deoD.
* (R)-S-Lactoylglutathione <=> Methylglyoxal. (R)-S-Lactoylglutathione <=> Glutathione + Methylglyoxal (R02530, EC 4.4.1.5). Catalysed by lactoylglutathione lyase: gloA (L0B52_07270).
* beta-D-Fructose 6-phosphate <=> alpha-D-Glucose 6-phosphate. alpha-D-Glucose 6-phosphate <=> beta-D-Fructose 6-phosphate (R02740, EC 5.3.1.9). Catalysed by glucose-6-phosphate isomerase: pgi.
* 2-Deoxy-D-ribose 5-phosphate <=> D-Glyceraldehyde 3-phosphate. 2-Deoxy-D-ribose 5-phosphate <=> D-Glyceraldehyde 3-phosphate + Acetaldehyde (R01066, EC 4.1.2.4). Catalysed by deoxyribose-phosphate aldolase: deoC (L0B52_08715).
* 3-Oxoacyl-[acyl-carrier protein] <=> (3R)-3-Hydroxyacyl-[acyl-carrier protein]. (3R)-3-Hydroxyacyl-[acyl-carrier protein] + NADP+ <=> 3-Oxoacyl-[acyl-carrier protein] + NADPH + H+ (R02767, EC 1.1.1.100). Catalysed by 3-oxoacyl-[acyl-carrier protein] reductase: L0B52_03740, fabG.
* (3R)-3-Hydroxyacyl-[acyl-carrier protein] <=> trans-2,3-Dehydroacyl-[acyl-carrier protein]. (3R)-3-Hydroxyacyl-[acyl-carrier protein] <=> trans-2,3-Dehydroacyl-[acyl-carrier protein] + H2O (R10208, EC 4.2.1.59). Catalysed by 3-hydroxyacyl-[acyl-carrier protein] dehydratase / trans-2-decenoyl-[acyl-carrier protein] isomerase: fabA; 3-hydroxyacyl-[acyl-carrier-protein] dehydratase: fabZ.
* UDP-N-acetylmuramoyl-L-alanine <=> UDP-N-acetylmuramoyl-L-alanyl-D-glutamate. ATP + UDP-N-acetylmuramoyl-L-alanine + D-Glutamate <=> ADP + Orthophosphate + UDP-N-acetylmuramoyl-L-alanyl-D-glutamate (R02783, EC 6.3.2.9). Catalysed by UDP-N-acetylmuramoylalanine--D-glutamate ligase: murD (L0B52_00270).
* UDP-N-acetylmuramoyl-L-alanyl-gamma-D-glutamyl-L-lysine <=> UDPMurNAc(oyl-L-Ala-D-gamma-Glu-L-Lys-D-Ala-D-Ala). ATP + UDP-N-acetylmuramoyl-L-alanyl-gamma-D-glutamyl-L-lysine + D-Alanyl-D-alanine <=> ADP + Orthophosphate + UDPMurNAc(oyl-L-Ala-D-gamma-Glu-L-Lys-D-Ala-D-Ala) (R04573, EC 6.3.2.10). Catalysed by UDP-N-acetylmuramoyl-tripeptide--D-alanyl-D-alanine ligase: L0B52_00260.
* UDPMurNAc(oyl-L-Ala-D-gamma-Glu-L-Lys-D-Ala-D-Ala) <=> MurAc(oyl-L-Ala-D-gamma-Glu-L-Lys-D-Ala-D-Ala)-diphospho-undecaprenol. UDPMurNAc(oyl-L-Ala-D-gamma-Glu-L-Lys-D-Ala-D-Ala) + di-trans,poly-cis-Undecaprenyl phosphate <=> UMP + MurAc(oyl-L-Ala-D-gamma-Glu-L-Lys-D-Ala-D-Ala)-diphospho-undecaprenol (R05629, EC 2.7.8.13). Catalysed by phospho-N-acetylmuramoyl-pentapeptide-transferase: mraY.
* MurAc(oyl-L-Ala-D-gamma-Glu-L-Lys-D-Ala-D-Ala)-diphospho-undecaprenol <=> Undecaprenyl-diphospho-N-acetylmuramoyl-(N-acetylglucosamine)-L-alanyl-gamma-D-glutamyl-L-lysyl-D-alanyl-D-alanine. MurAc(oyl-L-Ala-D-gamma-Glu-L-Lys-D-Ala-D-Ala)-diphospho-undecaprenol + UDP-N-acetyl-alpha-D-glucosamine <=> Undecaprenyl-diphospho-N-acetylmuramoyl-(N-acetylglucosamine)-L-alanyl-gamma-D-glutamyl-L-lysyl-D-alanyl-D-alanine + UDP (R05662, EC 2.4.1.227). Catalysed by UDP-N-acetylglucosamine--N-acetylmuramyl-(pentapeptide) pyrophosphoryl-undecaprenol N-acetylglucosamine transferase: murG.
* XTP <=> Xanthosine 5'-phosphate. XTP + H2O <=> Xanthosine 5'-phosphate + Diphosphate (R02720, EC 3.6.1.66). Catalysed by XTP/dITP diphosphohydrolase: rdgB.
* Pantetheine <=> Pantetheine 4'-phosphate. ATP + Pantetheine <=> ADP + Pantetheine 4'-phosphate (R02971, EC 2.7.1.33). Catalysed by type III pantothenate kinase: L0B52_03050.
* 3-Mercaptolactate <=> Mercaptopyruvate. 3-Mercaptolactate + NAD+ <=> Mercaptopyruvate + NADH + H+ (R03104, EC 1.1.1.27). Catalysed by L-lactate dehydrogenase: L0B52_01465.
* UDP-N-acetylmuramoyl-L-alanine <=> UDP-N-acetylmuramate. ATP + UDP-N-acetylmuramate + L-Alanine <=> ADP + Orthophosphate + UDP-N-acetylmuramoyl-L-alanine (R03193, EC 6.3.2.8). Catalysed by UDP-N-acetylmuramate--alanine ligase: murC (L0B52_00285).
* 4-Trimethylammoniobutanal <=> 4-Trimethylammoniobutanoate. 4-Trimethylammoniobutanal + NAD+ + H2O <=> 4-Trimethylammoniobutanoate + NADH + H+ (R03283, EC 1.2.1.3). Catalysed by aldehyde dehydrogenase (NAD+): L0B52_02085.
* 3'-AMP <=> Adenosine. 3'-AMP + H2O <=> Adenosine + Orthophosphate (R01562, EC 3.1.3.6). Catalysed by 5'/3'-nucleotidase: surE.
* 3'-UMP <=> Uridine. 3'-UMP + H2O <=> Uridine + Orthophosphate (R01877, EC 3.1.3.6). Catalysed by 5'/3'-nucleotidase: surE.
* Carbamate <=> Carbamoyl phosphate. ATP + Carbamate <=> ADP + Carbamoyl phosphate (R01395, EC 6.3.5.5). Catalysed by carbamoyl-phosphate synthase large subunit: carB; carbamoyl-phosphate synthase small subunit: carA.
* L-Selenocysteine <=> L-Alanine + Hydrogen selenide. L-Selenocysteine + Reduced acceptor <=> Hydrogen selenide + L-Alanine + Acceptor (R03599, EC 4.4.1.16). Catalysed by cysteine desulfurase / selenocysteine lyase: L0B52_00845.
* Hydrogen selenide <=> Selenophosphoric acid. ATP + Hydrogen selenide + H2O <=> AMP + Selenophosphoric acid + Orthophosphate (R03595, EC 2.7.9.3). Catalysed by selenide, water dikinase: selD (L0B52_07680).
* Glutaminyl-tRNA <=> L-Glutamine. ATP + L-Glutamine + tRNA(Gln) <=> AMP + Diphosphate + Glutaminyl-tRNA (R03652, EC 6.1.1.18). Catalysed by glutaminyl-tRNA synthetase: L0B52_00995.
* Phylloquinone <=> Phylloquinol. Phylloquinone + NADH + H+ <=> Phylloquinol + NAD+ (R03816, EC 1.6.5.2). Catalysed by NAD(P)H dehydrogenase (quinone): wrbA.
* Glutaminyl-tRNA <=> L-Glutamyl-tRNA(Gln). Glutaminyl-tRNA + L-Glutamate + Orthophosphate + ADP <=> L-Glutamyl-tRNA(Gln) + L-Glutamine + ATP + H2O (R03905, EC 6.3.5.7). Catalysed by aspartyl-tRNA(Asn)/glutamyl-tRNA(Gln) amidotransferase subunit A: gatA (L0B52_08090); aspartyl-tRNA(Asn)/glutamyl-tRNA(Gln) amidotransferase subunit B: gatB (L0B52_02875); aspartyl-tRNA(Asn)/glutamyl-tRNA(Gln) amidotransferase subunit C: gatC (L0B52_08095).
* 3'-CMP <=> Cytidine. 3'-CMP + H2O <=> Cytidine + Orthophosphate (R02370, EC 3.1.3.6). Catalysed by 5'/3'-nucleotidase: surE.
* 3-Hydroxyisovaleryl-CoA <=> 3-Methylcrotonyl-CoA. 3-Hydroxyisovaleryl-CoA <=> 3-Methylcrotonyl-CoA + H2O (R04137, EC 4.2.1.17). Catalysed by 3-hydroxyacyl-CoA dehydrogenase / enoyl-CoA hydratase / 3-hydroxybutyryl-CoA epimerase: L0B52_09185.
* (2S,3S)-3-Hydroxy-2-methylbutanoyl-CoA <=> 2-Methylacetoacetyl-CoA. (2S,3S)-3-Hydroxy-2-methylbutanoyl-CoA + NAD+ <=> 2-Methylacetoacetyl-CoA + NADH + H+ (R04203, EC 1.1.1.35). Catalysed by 3-hydroxyacyl-CoA dehydrogenase / enoyl-CoA hydratase / 3-hydroxybutyryl-CoA epimerase: L0B52_09185.
* (2S,3S)-3-Hydroxy-2-methylbutanoyl-CoA <=> 2-Methylbut-2-enoyl-CoA. (2S,3S)-3-Hydroxy-2-methylbutanoyl-CoA <=> 2-Methylbut-2-enoyl-CoA + H2O (R04204, EC 4.2.1.17). Catalysed by 3-hydroxyacyl-CoA dehydrogenase / enoyl-CoA hydratase / 3-hydroxybutyryl-CoA epimerase: L0B52_09185.
* 3-(3-Hydroxyphenyl)propanoic acid <=> 3-(2,3-Dihydroxyphenyl)propanoate. 3-(3-Hydroxyphenyl)propanoic acid + Oxygen + NADH + H+ <=> 3-(2,3-Dihydroxyphenyl)propanoate + H2O + NAD+ (R06786, EC 1.14.13.127). Catalysed by 3-(3-hydroxy-phenyl)propionate hydroxylase: L0B52_07790.
* 5-Hydroxyindoleacetaldehyde <=> 5-Hydroxyindoleacetate. 5-Hydroxyindoleacetaldehyde + NAD+ + H2O <=> 5-Hydroxyindoleacetate + H+ + NADH (R04903, EC 1.2.1.3). Catalysed by aldehyde dehydrogenase (NAD+): L0B52_02085.
* L-Selenocystathionine <=> Selenohomocysteine. L-Selenocystathionine + H2O <=> Selenohomocysteine + Ammonia + Pyruvate (R04941, EC 4.4.1.13). Catalysed by cysteine-S-conjugate beta-lyase: L0B52_01560.
* Selenohomocysteine <=> L-Selenomethionine. Selenohomocysteine + 5-Methyltetrahydropteroyltri-L-glutamate <=> L-Selenomethionine + Tetrahydropteroyltri-L-glutamate (R09365, EC 2.1.1.14). Catalysed by 5-methyltetrahydropteroyltriglutamate--homocysteine methyltransferase: metE.
* L-Selenomethionine <=> Selenomethionyl-tRNA(Met). ATP + L-Selenomethionine + tRNA(Met) <=> AMP + Diphosphate + Selenomethionyl-tRNA(Met) (R04773, EC 6.1.1.10). Catalysed by methionyl-tRNA synthetase: metG (L0B52_02400).
* Guanosine 3'-phosphate <=> Guanosine. Guanosine 3'-phosphate + H2O <=> Guanosine + Orthophosphate (R02148, EC 3.1.3.6). Catalysed by 5'/3'-nucleotidase: surE.
* trans-3-Chloroacrylic acid <=> trans-3-Chloroallyl aldehyde. trans-3-Chloroallyl aldehyde + H2O <=> trans-3-Chloroacrylic acid + 2 H+ (R05237, EC 1.2.1.3). Catalysed by aldehyde dehydrogenase (NAD+): L0B52_02085.
* cis-3-Chloroacrylic acid <=> cis-3-Chloroallyl aldehyde. cis-3-Chloroallyl aldehyde + H2O <=> cis-3-Chloroacrylic acid + 2 H+ (R05238, EC 1.2.1.3). Catalysed by aldehyde dehydrogenase (NAD+): L0B52_02085.
* Chloroacetic acid <=> Chloroacetaldehyde. Chloroacetaldehyde + NAD+ + H2O <=> Chloroacetic acid + NADH + H+ (R05286, EC 1.2.1.3). Catalysed by aldehyde dehydrogenase (NAD+): L0B52_02085.
* (R)-Lipoate <=> Lipoyl-AMP. ATP + (R)-Lipoate <=> Diphosphate + Lipoyl-AMP (R07770, EC 6.3.1.20). Catalysed by lipoate---protein ligase: L0B52_03660.
* N-Acetyl-D-galactosamine <=> N-Acetyl-D-galactosamine 6-phosphate. N-Acetyl-D-galactosamine + Protein N(pi)-phospho-L-histidine <=> N-Acetyl-D-galactosamine 6-phosphate + Protein histidine (R08366, EC 2.7.1.-). Catalysed by N-acetylgalactosamine PTS system EIIA component: L0B52_06855; N-acetylgalactosamine PTS system EIIB component: agaB (L0B52_06870); N-acetylgalactosamine PTS system EIIC component: L0B52_06865; N-acetylgalactosamine PTS system EIID component: L0B52_06860.
* D-Galactosamine <=> D-Galactosamine 6-phosphate. D-Galactosamine + Protein N(pi)-phospho-L-histidine <=> D-Galactosamine 6-phosphate + Protein histidine (R08367, EC 2.7.1.-). Catalysed by N-acetylgalactosamine PTS system EIIA component: L0B52_06855.
* 1D-chiro-Inositol <=> 1-Keto-D-chiro-inositol. 1D-chiro-Inositol + NAD+ <=> 1-Keto-D-chiro-inositol + NADH + H+ (R09951, EC 1.1.1.369). Catalysed by myo-inositol 2-dehydrogenase / D-chiro-inositol 1-dehydrogenase: L0B52_04025.
* L-Allothreonine <=> L-2-Amino-3-oxobutanoic acid. L-Allothreonine + NADP+ <=> L-2-Amino-3-oxobutanoic acid + NADPH + H+ (R10851, EC 1.1.1.381). Catalysed by 3-hydroxy acid dehydrogenase / malonic semialdehyde reductase: L0B52_02075.
* (S)-2-Aminobutanoate <=> 2-Oxobutanoate. (S)-2-Aminobutanoate + 2-Oxoglutarate <=> 2-Oxobutanoate + L-Glutamate (R10991, EC 2.6.1.42). Catalysed by branched-chain amino acid aminotransferase: ilvE.
* (S)-2-Aminobutanoate <=> gamma-L-Glutamyl-L-2-aminobutyrate. ATP + L-Glutamate + (S)-2-Aminobutanoate <=> ADP + Orthophosphate + gamma-L-Glutamyl-L-2-aminobutyrate (R10993, EC 6.3.2.2). Catalysed by glutamate---cysteine ligase: gshA.
* gamma-L-Glutamyl-L-2-aminobutyrate <=> Ophthalmate. ATP + gamma-L-Glutamyl-L-2-aminobutyrate + Glycine <=> ADP + Orthophosphate + Ophthalmate (R10994, EC 6.3.2.3). Catalysed by glutathione synthase: gshB.
* (R)-Lipoate <=> Enzyme N6-(lipoyl)lysine. ATP + (R)-Lipoate + [Lipoyl-carrier protein]-L-lysine <=> Protein N6-(lipoyl)lysine + AMP + Diphosphate (R11143, EC 6.3.1.20). Catalysed by lipoate---protein ligase: L0B52_03660.
* H. pylori KDO2-lipid IVA <=> Stearoyl-KDO2-lipid IVA. Octadecanoyl-[acyl-carrier protein] + H. pylori KDO2-lipid IVA <=> Stearoyl-KDO2-lipid IVA + Acyl-carrier protein (R12193, EC 2.3.1.-). Catalysed by Kdo2-lipid IVA lauroyltransferase/acyltransferase: L0B52_01740.
* Acyl-[acyl-carrier protein] <=> Acyl phosphate. Acyl-[acyl-carrier protein] + Orthophosphate <=> Acyl phosphate + Acyl-carrier protein (R12240, EC 2.3.1.274). Catalysed by phosphate acyltransferase: plsX (L0B52_07025).
* (R)-Lipoate <=> Lipoylprotein. ATP + (R)-Lipoate + Glycine cleavage system H <=> Lipoylprotein + AMP + Diphosphate (R12433, EC 6.3.1.20). Catalysed by lipoate---protein ligase: L0B52_03660.
* Dihydrolipoate <=> Dihydrolipoyl-AMP. ATP + Dihydrolipoate <=> Dihydrolipoyl-AMP + Diphosphate (R12434). Catalysed by lipoate---protein ligase: L0B52_03660.
* Acyl-[acyl-carrier protein] + Malonyl-[acyl-carrier protein] <=> 3-Oxoacyl-[acyl-carrier protein] + CO2 + Acyl-carrier protein (R02768, EC 2.3.1.179, 2.3.1.41). Catalysed by 3-oxoacyl-[acyl-carrier-protein] synthase I: L0B52_04765, fabB; 3-oxoacyl-[acyl-carrier-protein] synthase II: L0B52_04780, fabF.

Other genes on the map:
* ccoN (L0B52_06465): cytochrome-c oxidase, cbb3-type subunit I [K00404; EC 7.1.1.9]
* ccoO (L0B52_06470): cytochrome-c oxidase, cbb3-type subunit II [K00405]
* ccoP (L0B52_06475): cytochrome-c oxidase, cbb3-type subunit III [K00406]
* petA (L0B52_00025): ubiquinol-cytochrome c reductase iron-sulfur subunit [K00411; EC 7.1.1.8]
* L0B52_00030: cytochrome bc complex cytochrome b subunit [K00412]
* L0B52_00035: cytochrome c1 [K00413]
* cydX (L0B52_00645): cytochrome bd-I oxidase subunit CydX [K00424; EC 7.1.1.7]
* atpB (L0B52_06420): F0F1 ATP synthase subunit A [K02108]
* L0B52_06410: F0F1 ATP synthase subunit B [K02109]
* atpE (L0B52_06415): F0F1 ATP synthase subunit C [K02110]
* atpA (L0B52_06400): F0F1 ATP synthase subunit alpha [K02111; EC 7.1.2.2, 7.2.2.1]
* atpD (L0B52_06390): F0F1 ATP synthase subunit beta [K02112; EC 7.1.2.2, 7.2.2.1]
* L0B52_06405: F0F1 ATP synthase subunit delta [K02113]
* L0B52_06385: F0F1 ATP synthase subunit epsilon [K02114]
* atpG (L0B52_06395): F0F1 ATP synthase subunit gamma [K02115]
* L0B52_05515: O-antigen ligase family protein [K02847; EC 2.4.99.26]
* L0B52_05535: O-antigen ligase family protein [K02847; EC 2.4.99.26]
* L0B52_00250: penicillin-binding protein 2 [K03587; EC 3.4.16.4]
* mrcB (L0B52_02320): penicillin-binding protein 1B [K05365; EC 2.4.99.28, 3.4.16.4]
* pbpC (L0B52_02185): penicillin-binding protein 1C [K05367; EC 2.4.99.28]
* mrdA (L0B52_08115): penicillin-binding protein 2 [K05515; EC 3.4.16.4]
* L0B52_04485: DoxX family membrane protein [K05908; EC 1.8.5.2]
* dacB (L0B52_04110): D-alanyl-D-alanine carboxypeptidase/D-alanyl-D-alanine-endopeptidase [K07259; EC 3.4.16.4, 3.4.21.-]

Modules complete in this genome:
* Valine/isoleucine biosynthesis, pyruvate => valine / 2-oxobutanoate => isoleucine (M00019)
* Serine biosynthesis, glycerate-3P => serine (M00020)
* Cysteine biosynthesis, serine => cysteine (M00021)
* Shikimate pathway, phosphoenolpyruvate + erythrose-4P => chorismate (M00022)
* Phenylalanine biosynthesis, chorismate => phenylpyruvate => phenylalanine (M00024)
* Tyrosine biosynthesis, chorismate => HPP => tyrosine (M00025)
* Tetrahydrofolate biosynthesis, GTP => THF (M00126)
* Fumarate reductase, prokaryotes (M00150)
* C10-C20 isoprenoid biosynthesis, bacteria (M00364)
* Ornithine biosynthesis, glutamate => ornithine (M00028)
* De novo purine biosynthesis, PRPP + glutamine => IMP (M00048)
* Adenine ribonucleotide biosynthesis, IMP => ADP,ATP (M00049)
* Guanine ribonucleotide biosynthesis, IMP => GDP,GTP (M00050)
* Pyrimidine ribonucleotide biosynthesis, UMP => UDP/UTP,CDP/CTP (M00052)
* Ectoine biosynthesis, aspartate => ectoine (M00033)
* Deoxyribonucleotide biosynthesis, ADP/GDP/CDP/UDP => dATP/dGTP/dCTP/dUTP (M00053)
* beta-Oxidation, acyl-CoA synthesis (M00086)
* Cytochrome bd ubiquinol oxidase (M00153)
* Histidine degradation, histidine => N-formiminoglutamate => glutamate (M00045)
* Succinate dehydrogenase, prokaryotes (M00149)
* Citrate cycle, first carbon oxidation, oxaloacetate => 2-oxoglutarate (M00010)
* Citrate cycle, second carbon oxidation, 2-oxoglutarate => oxaloacetate (M00011)
* Glyoxylate cycle (M00012)
* Glycolysis, core module involving three-carbon compounds (M00002)
* Gluconeogenesis, oxaloacetate => fructose-6P (M00003)
* PRPP biosynthesis, ribose-5P => PRPP (M00005)
* Glutathione biosynthesis, glutamate => glutathione (M00118)
* Citrate cycle (TCA cycle, Krebs cycle) (M00009)
* Proline biosynthesis, glutamate => proline (M00015)
* Lysine biosynthesis, succinyl-DAP pathway, aspartate => lysine (M00016)
* Coenzyme A biosynthesis, pantothenate => CoA (M00120)
* Heme biosynthesis, plants and bacteria, glutamate => heme (M00121)
* Biotin biosynthesis, pimeloyl-ACP/CoA => biotin (M00123)
* Cytochrome bc1 complex respiratory unit (M00151)
* UDP-Glc biosynthesis, Glc => UDP-Glc (M00549)
* Betaine biosynthesis, choline => betaine (M00555)
* Glycine cleavage system (M00621)
* Isoleucine biosynthesis, threonine => 2-oxobutanoate => isoleucine (M00570)
* Pimeloyl-ACP biosynthesis, BioC-BioH pathway, malonyl-ACP => pimeloyl-ACP (M00572)
* F-type ATPase, prokaryotes and chloroplasts (M00157)
* Phosphate acetyltransferase-acetate kinase pathway, acetyl-CoA => acetate (M00579)
* Leucine biosynthesis, 2-oxoisovalerate => 2-oxoisocaproate (M00432)
* Fatty acid biosynthesis, initiation (M00082)
* Fatty acid biosynthesis, elongation (M00083)
* CAM (Crassulacean acid metabolism), dark (M00168)
* Pyruvate oxidation, pyruvate => acetyl-CoA (M00307)
* beta-Oxidation (M00087)
* Phosphatidylethanolamine (PE) biosynthesis, PA => PS => PE (M00093)
* Arginine biosynthesis, ornithine => arginine (M00844)
* Glycogen biosynthesis, glucose-1P => glycogen/starch (M00854)
* Lipoic acid biosynthesis, plants and bacteria, octanoyl-ACP => dihydrolipoyl-E2/H (M00881)
* Pyrimidine deoxyribonucleotide biosynthesis, UDP => dTTP (M00938)
* Proline degradation, proline => glutamate (M00970)
* UDP-GlcNAc biosynthesis, prokaryotes, Fru-6P => UDP-GlcNAc (M00909)
* Thiamine salvage pathway, HMP/HET => TMP (M00899)
* UDP-MurNAc biosynthesis, Fru-6P => UDP-MurNAc (M00995)
* UDP-ManNAc3NAcA biosynthesis, UDP-GlcNAc => UDP-ManNAc3NAcA (M01035)
* UDP-MurNAc biosynthesis, anhMurNAc => UDP-MurNAc (M00996)
* Methylcitrate cycle (M00982)
